One subsystem of KBase model GCF_000747345.1, a genome-scale metabolic model of Bacillus sp. X1(2014): 3 reactions and 9 genes.
The model file names no subsystems; reactions are grouped by the subsystem or pathway that their identifiers have in BiGG, VMH, KEGG or MetaCyc, so a group may be only a fragment of its pathway.

1. (S)-3-Hydroxybutanoyl-CoA:NAD+ oxidoreductase, EC 1.1.1.211, 1.1.1.35
   NAD + (S)-3-Hydroxybutyryl-CoA <=> NADH + H+ + Acetoacetyl-CoA  (cytosol)
   Genes: HW35_RS12690 and HW35_RS06780

2. Acetyl-CoA:acetyl-CoA C-acetyltransferase, EC 2.3.1.9
   2 Acetyl-CoA <=> CoA + Acetoacetyl-CoA  (cytosol)
   Genes: HW35_RS08780 or (HW35_RS09195 and HW35_RS06775 and HW35_RS12695) or (HW35_RS09195 and HW35_RS06775 and HW35_RS12695)

3. (S)-3-Hydroxybutanoyl-CoA hydro-lyase, EC 4.2.1.-, 4.2.1.17, 4.2.1.55
   (S)-3-Hydroxybutyryl-CoA <=> H2O + Crotonyl-CoA  (cytosol)
   Genes: HW35_RS14265 and HW35_RS14125 and HW35_RS05185

Subsystem: Fatty Acid Degradation